AGORA2 Salmonella enterica subsp enterica serovar Agona str 32 A 00: Squalene and cholesterol synthesis
Organism: Salmonella enterica subsp enterica serovar Agona str 32 A 00
4 reactions and 7 genes.

1. Diphosphomevalonate Decarboxylase, Cytosol (DPMVDc)
   (R)-5-Diphosphomevalonate + ATP -> ADP + CO2 + Isopentenyl diphosphate + phosphate  (cytosol)
   Genes: WP_000137618.1

2. Isopentenyl-Diphosphate D-Isomerase (IPDDI), EC 5.3.3.2
   Isopentenyl diphosphate <-> Dimethylallyl diphosphate  (cytosol)
   Genes: WP_000133992.1 or SA32_RS07470

3. (2E,6E)-farnesyl-diphosphate diphosphate-lyase(alpha-farnesene-forming) (FDPDPL)
   Farnesyl diphosphate <-> alpha-Farnesene + Diphosphate  (cytosol)
   Genes: SA32_RS16955 or WP_000918457.1

4. Mevalonate Kinase (ATP) Cytosol (MEVK1c)
   ATP + (R)-mevalonate -> (R)-5-phosphonatomevalonate(3-) + ADP + H+  (cytosol)
   Genes: WP_024140500.1 or SA32_RS18340